Organism: Mus musculus
Category: Metabolite Pathway / Metabolic
Propagated by homology from SMP0016991

Description
A triglyceride (TG, triacylglycerol, TAG, or triacylglyceride) is an ester derived from glycerol and three fatty acids. Triglycerides are the main constituents of body fat in humans and other animals, as well as vegetable fat. They are also present in the blood to enable the bidirectional transference of adipose fat and blood glucose from the liver, and are a major component of human skin oils (Wikipedia). De novo biosynthesis of triglycerides is also known as the phosphatidic acid pathway, and it is mainly associated with the liver and adipose tissue. All membrane-localized enzymes are coloured dark green in the image. First, dihydroxyacetone phosphate (or glycerone phosphate) from glycolysis is used by the cytosolic enzyme glycerol-3-phosphate dehydrogenase [NAD(+)] to synthesize sn-glycerol 3-phosphate. Second, the mitochondrial outer membrane enzyme glycerol-3-phosphate acyltransferase esterifies an acyl-group to the sn-1 position of sn-glycerol 3-phosphate to form 1-acyl-sn-glycerol 3-phosphate (lysophosphatidic acid or LPA). The next three steps are localized to the endoplasmic reticulum membrane. The enzyme 1-acyl-sn-glycerol-3-phosphate acyltransferase converts LPA into phosphatidic acid (1,2-diacyl-sn-glycerol 3-phosphate) by esterifying an acyl-group to the sn-2 position of the glycerol backbone. Next, magnesium-dependent phosphatidate phosphatase catalyzes the conversion of phosphatidic acid into diacylglycerol. Last, the enzyme diacylglycerol O-acyltransferase synthesizes triacylglycerol from diacylglycerol and a fatty acyl-CoA.

Reactions and transport
1. NADH + Dihydroxyacetone phosphate + Hydrogen Ion => NAD + Glycerol 3-phosphate; enzyme: Glycerol-3-phosphate dehydrogenase [NAD(+)], cytoplasmic (Gpd1)
2. Pentadecanoyl-CoA + Glycerol 3-phosphate => Coenzyme A + LPA(15:0/0:0); enzyme: Glycerol-3-phosphate acyltransferase 1, mitochondrial (Gpam)
3. Transport: LPA(15:0/0:0) [Mitochondrial Outer Membrane] => LPA(15:0/0:0) [Endoplasmic Reticulum Membrane]
4. Palmityl-CoA + LPA(15:0/0:0) => Coenzyme A + PA(15:0/16:0); enzyme: 1-acyl-sn-glycerol-3-phosphate acyltransferase beta (Agpat2)
5. Water + PA(15:0/16:0) => DG(15:0/16:0/0:0) + Phosphate; enzyme: Phosphatidate phosphatase LPIN1 (Lpin1)
6. DG(15:0/16:0/0:0) + Docosadienoyl-CoA => Coenzyme A + TG(15:0/16:0/22:2(13Z,16Z)); enzyme: Diacylglycerol O-acyltransferase 1 (Dgat1)

Linked pathways
Glycolysis via Dihydroxyacetone phosphate

Proteins
Diacylglycerol O-acyltransferase 1 (Dgat1, Q9Z2A7); Glycerol-3-phosphate acyltransferase 1, mitochondrial (Gpam, Q61586); Phosphatidate phosphatase LPIN1 (Lpin1, Q91ZP3); 1-acyl-sn-glycerol-3-phosphate acyltransferase beta (Agpat2, Q8K3K7); Glycerol-3-phosphate dehydrogenase [NAD(+)], cytoplasmic (Gpd1, P13707)

Metabolites
Coenzyme A; DG(15:0/16:0/0:0); Dihydroxyacetone phosphate; Docosadienoyl-CoA; Glycerol 3-phosphate; Hydrogen Ion; LPA(15:0/0:0); NAD; NADH; PA(15:0/16:0); Palmityl-CoA; Pentadecanoyl-CoA; Phosphate; TG(15:0/16:0/22:2(13Z,16Z)); Water

References
PMID 8944226, PMID 3027100, PMID 3755721, PMID 3015943, PMID 11792863, PMID 11138012, PMID 16141072

Pathway: De Novo Triacylglycerol Biosynthesis TG(15:0/16:0/22:2(13Z,16Z)) (SMP0064790, PW065800)